bin_041 (David-Lee86/min-com-choc): siroheme biosynthesis
Organism: an organism or community that the file does not name
4 reactions and 3 genes.

1. S-adenosyl-L-methionine:uroporphyrinogen-III C-methyltransferase (UROPORIIIMETHYLTRANSA-RXN)
   S-adenosyl-L-methionine + uroporphyrinogen-III -> H+ + S-adenosyl-L-homocysteine + precorrin-1  (cytosol)

2. S-adenosyl-L-methionine:precorrin-1 C-methyltransferase (RXN-8675)
   S-adenosyl-L-methionine + precorrin-1 -> S-adenosyl-L-homocysteine + precorrin-2  (cytosol)

3. S-Adenosyl-L-methionine:uroporphyrin-III C-methyltransferase (DIMETHUROPORDEHYDROG-RXN)
   precorrin-2 + NAD+ -> 2 H+ + sirohydrochlorin + NADH  (cytosol)
   Genes: (bin_041_contig26_2_529_+) or (bin_041_contig639_1095_1556_-) or (bin_041_contig639_775_1035_-)

4. S-Adenosyl-L-methionine:uroporphyrin-III C-methyltransferase (SIROHEME-FERROCHELAT-RXN)
   sirohydrochlorin + Fe2+ -> 2 H+ + siroheme  (cytosol)
   Genes: (bin_041_contig26_2_529_+) or (bin_041_contig639_1095_1556_-) or (bin_041_contig639_775_1035_-)

Genes: bin_041_contig26_2_529_+, bin_041_contig639_1095_1556_-, bin_041_contig639_775_1035_-